Pantothenate and coa biosynthesis in Saccharomyces cerevisiae S288C
Subsystem of Model Exported from COBRA Toolbox (hongzhonglu/yeast_GEM_multi_omics_analysis), a genome-scale metabolic model of Saccharomyces cerevisiae S288C. It holds 10 reactions and 10 genes.

1. 2-dehydropantoate 2-reductase
   2-dehydropantoate + H+ + NADPH -> (R)-pantoate + NADP(+)  (cytoplasm)
   Genes: PAN5

2. pantothenate synthase
   (R)-pantoate + ATP + beta-alanine -> (R)-pantothenate + AMP + diphosphate + H+  (cytoplasm)
   Genes: PAN6

3. pantothenate kinase
   (R)-pantothenate + ATP -> (R)-4'-phosphopantothenic acid + ADP + H+  (cytoplasm)
   Genes: CAB1

4. phosphopantothenate-cysteine ligase
   (R)-4'-phosphopantothenic acid + CTP + L-cysteine -> CMP + diphosphate + H+ + N-[(R)-4-phosphonopantothenoyl]-L-cysteine  (cytoplasm)
   Genes: CAB2

5. phosphopantothenoylcysteine decarboxylase
   H+ + N-[(R)-4-phosphonopantothenoyl]-L-cysteine -> carbon dioxide + pantetheine 4'-phosphate  (cytoplasm)
   Genes: CAB3 and SIS2 and VHS3

6. pantetheine-phosphate adenylyltransferase
   ATP + H+ + pantetheine 4'-phosphate -> 3'-dephospho-CoA + diphosphate  (cytoplasm)
   Genes: CAB4

7. dephospho-CoA kinase
   3'-dephospho-CoA + ATP -> ADP + coenzyme A + H+  (cytoplasm)
   Genes: CAB5

8. 3-methyl-2-oxobutanoate hydroxymethyltransferase
   3-methyl-2-oxobutanoate + 5,10-methylenetetrahydrofolate + H2O -> 2-dehydropantoate + THF  (cytoplasm)
   Genes: ECM31

9. panthetheine-phosphate adenylyltransferase
   ATP + H+ + pantetheine 4'-phosphate -> 3'-dephospho-CoA + diphosphate  (cytoplasm)

10. dephospho-CoA kinase
   3'-dephospho-CoA + ATP -> ADP + coenzyme A + H+  (cytoplasm)
   Genes: CAB5